One subsystem of TBepi4208Balanced (celawson87/reverseEcology), a genome-scale metabolic model of an organism or community that the file does not name: 3 reactions and 1 gene.

- D-glucose-6-phosphate <-> D-fructose-6-phosphate in the cytoplasm. D-Glucose-6-phosphate ketol-isomerase (EC 5.3.1.9), encoded by kb|g.236069.CDS.776.
- beta-D-Glucose 6-phosphate <-> D-fructose-6-phosphate in the cytoplasm. beta-D-Glucose 6-phosphate ketol-isomerase (EC 5.3.1.9), encoded by kb|g.236069.CDS.776.
- D-glucose-6-phosphate <-> beta-D-Glucose 6-phosphate in the cytoplasm. alpha-D-Glucose 6-phosphate ketol-isomerase (EC 5.1.3.15, 5.3.1.9), encoded by kb|g.236069.CDS.776.

Subsystem: Glycolysis and Gluconeogenesis, including Archaeal enzymes|Formaldehyde assimilation: Ribulose monophosphate pathway|Glycolysis and Gluconeogenesis|Sucrose Metabolism